AGORA2 Escherichia coli P0304777 9: Transport, periplasmatic (part 5 of 5)
Organism: Escherichia coli P0304777 9
1150 reactions.

931. L-rhamnose transport via proton symport, periplasmatic
   H+ [periplasm] + L-Rhamnose [periplasm] <-> H+ [cytosol] + L-Rhamnose [cytosol]

932. SKF 104557 Carbamyl Glucuronide diffusion extracellular to periplasm
   SKF 104557 Carbamyl Glucuronide [extracellular space] <-> SKF 104557 Carbamyl Glucuronide [periplasm]

933. Glucuronate transport in via proton symport SKF 104557 Carbamyl Glucuronide, periplasmatic
   H+ [periplasm] + SKF 104557 Carbamyl Glucuronide [periplasm] -> H+ [cytosol] + SKF 104557 Carbamyl Glucuronide [cytosol]

934. beta-glucuronidase reaction product export SKF 104557  (N-Despropyl Ropinirole), periplasmatic
   SKF 104557 (N-Despropyl Ropinirole) [cytosol] -> SKF 104557 (N-Despropyl Ropinirole) [periplasm]

935. SKF 104557  (N-Despropyl Ropinirole) diffusion extracellular to periplasm
   SKF 104557 (N-Despropyl Ropinirole) [extracellular space] <-> SKF 104557 (N-Despropyl Ropinirole) [periplasm]

936. SKF 96990 Glucuronide diffusion extracellular to periplasm
   SKF 96990 Glucuronide [extracellular space] <-> SKF 96990 Glucuronide [periplasm]

937. Glucuronate transport in via proton symport SKF 96990 Glucuronide, periplasmatic
   H+ [periplasm] + SKF 96990 Glucuronide [periplasm] -> H+ [cytosol] + SKF 96990 Glucuronide [cytosol]

938. beta-glucuronidase reaction product export SKF 96990, periplasmatic
   SKF 96990 [cytosol] -> SKF 96990 [periplasm]

939. SKF 96990 diffusion extracellular to periplasm
   SKF 96990 [extracellular space] <-> SKF 96990 [periplasm]

940. SKF 89124 Glucuronide diffusion extracellular to periplasm
   SKF 89124 Glucuronide [extracellular space] <-> SKF 89124 Glucuronide [periplasm]

941. Glucuronate transport in via proton symport SKF 89124 Glucuronide, periplasmatic
   H+ [periplasm] + SKF 89124 Glucuronide [periplasm] -> H+ [cytosol] + SKF 89124 Glucuronide [cytosol]

942. beta-glucuronidase reaction product export Hydroxy Ropinirole, periplasmatic
   Hydroxy Ropinirole [cytosol] -> Hydroxy Ropinirole [periplasm]

943. Hydroxy Ropinirole diffusion extracellular to periplasm
   Hydroxy Ropinirole [extracellular space] <-> Hydroxy Ropinirole [periplasm]

944. rosuvastatin-glucuronide diffusion extracellular to periplasm
   rosuvastatin-glucuronide [extracellular space] <-> rosuvastatin-glucuronide [periplasm]

945. Glucuronate transport in via proton symport rosuvastatin-glucuronide, periplasmatic
   H+ [periplasm] + rosuvastatin-glucuronide [periplasm] -> H+ [cytosol] + rosuvastatin-glucuronide [cytosol]

946. beta-glucuronidase reaction product export rosuvastatin, periplasmatic
   rosuvastatin [cytosol] -> rosuvastatin [periplasm]

947. rosuvastatin diffusion extracellular to periplasm
   rosuvastatin [extracellular space] <-> rosuvastatin [periplasm]

948. R-6-Hydroxywarfarin Glucuronate diffusion extracellular to periplasm
   R-6-Hydroxywarfarin Glucuronate [extracellular space] <-> R-6-Hydroxywarfarin Glucuronate [periplasm]

949. Glucuronate transport in via proton symport R-6-Hydroxywarfarin Glucuronate, periplasmatic
   R-6-Hydroxywarfarin Glucuronate [periplasm] + H+ [periplasm] -> R-6-Hydroxywarfarin Glucuronate [cytosol] + H+ [cytosol]

950. beta-glucuronidase reaction product export R-6-Hydroxywarfarin, periplasmatic
   R-6-Hydroxywarfarin [cytosol] -> R-6-Hydroxywarfarin [periplasm]

951. R-6-Hydroxywarfarin diffusion extracellular to periplasm
   R-6-Hydroxywarfarin [extracellular space] <-> R-6-Hydroxywarfarin [periplasm]

952. R-7-Hydroxy Warfarin Glucuronate diffusion extracellular to periplasm
   R-7-Hydroxy Warfarin Glucuronate [extracellular space] <-> R-7-Hydroxy Warfarin Glucuronate [periplasm]

953. Glucuronate transport in via proton symport R-7-Hydroxy Warfarin Glucuronate, periplasmatic
   R-7-Hydroxy Warfarin Glucuronate [periplasm] + H+ [periplasm] -> R-7-Hydroxy Warfarin Glucuronate [cytosol] + H+ [cytosol]

954. beta-glucuronidase reaction product export R-7-Hydroxywarfarin, periplasmatic
   R-7-Hydroxywarfarin [cytosol] -> R-7-Hydroxywarfarin [periplasm]

955. R-7-Hydroxywarfarin diffusion extracellular to periplasm
   R-7-Hydroxywarfarin [extracellular space] <-> R-7-Hydroxywarfarin [periplasm]

956. R-8-Hydroxywarfarin Glucuronate diffusion extracellular to periplasm
   R-8-Hydroxywarfarin Glucuronate [extracellular space] <-> R-8-Hydroxywarfarin Glucuronate [periplasm]

957. Glucuronate transport in via proton symport R-8-Hydroxywarfarin Glucuronate, periplasmatic
   R-8-Hydroxywarfarin Glucuronate [periplasm] + H+ [periplasm] -> R-8-Hydroxywarfarin Glucuronate [cytosol] + H+ [cytosol]

958. beta-glucuronidase reaction product export R-8-Hydroxywarfarin, periplasmatic
   R-8-Hydroxywarfarin [cytosol] -> R-8-Hydroxywarfarin [periplasm]

959. R-8-Hydroxywarfarin diffusion extracellular to periplasm
   R-8-Hydroxywarfarin [extracellular space] <-> R-8-Hydroxywarfarin [periplasm]

960. Salicin diffusion extracellular to periplasm
   Salicin [extracellular space] <-> Salicin [periplasm]

961. salicin transport via PEP:Pyr PTS, periplasmatic
   Phosphoenolpyruvate [cytosol] + Salicin [periplasm] -> Pyruvate [cytosol] + Salicin 6-phosphate [cytosol]

962. D-glucitol diffusion extracellular to periplasm
   D-glucitol [extracellular space] <-> D-glucitol [periplasm]

963. D sorbitol transport via PEPPyr PTS, periplasmatic
   Phosphoenolpyruvate [cytosol] + D-glucitol [periplasm] -> Pyruvate [cytosol] + D-Sorbitol 6-phosphate [cytosol]

964. beta-glucuronidase reaction product export Sb-611855 (Intermediate Of M3), periplasmatic
   Sb-611855 (Intermediate Of M3) [cytosol] -> Sb-611855 (Intermediate Of M3) [periplasm]

965. Sb-611855 (Intermediate Of M3) diffusion extracellular to periplasm
   Sb-611855 (Intermediate Of M3) [extracellular space] <-> Sb-611855 (Intermediate Of M3) [periplasm]

966. beta-glucuronidase reaction product export Sb_Y (Intermediate Of M4), periplasmatic
   Sb_Y (Intermediate Of M4) [cytosol] -> Sb_Y (Intermediate Of M4) [periplasm]

967. Sb_Y (Intermediate Of M4) diffusion extracellular to periplasm
   Sb_Y (Intermediate Of M4) [extracellular space] <-> Sb_Y (Intermediate Of M4) [periplasm]

968. SCH 488128 diffusion extracellular to periplasm
   SCH 488128 [extracellular space] <-> SCH 488128 [periplasm]

969. Glucuronate transport in via proton symport SCH 488128, periplasmatic
   H+ [periplasm] + SCH 488128 [periplasm] -> H+ [cytosol] + SCH 488128 [cytosol]

970. SCH 57871 Glucuronide diffusion extracellular to periplasm
   SCH 57871 Glucuronide [extracellular space] <-> SCH 57871 Glucuronide [periplasm]

971. Glucuronate transport in via proton symport SCH 57871 Glucuronide, periplasmatic
   H+ [periplasm] + SCH 57871 Glucuronide [periplasm] -> H+ [cytosol] + SCH 57871 Glucuronide [cytosol]

972. beta-glucuronidase reaction product export SCH 57871, periplasmatic
   SCH 57871 [cytosol] -> SCH 57871 [periplasm]

973. SCH 57871 diffusion extracellular to periplasm
   SCH 57871 [extracellular space] <-> SCH 57871 [periplasm]

974. selenite diffusion extracellular to periplasm
   selenite [extracellular space] <-> selenite [periplasm]

975. selenate diffusion extracellular to periplasm
   selenate [extracellular space] <-> selenate [periplasm]

976. D-serine diffusion extracellular to periplasm
   D-serine [extracellular space] <-> D-serine [periplasm]

977. d_Serine transport via proton symport, periplasmatic
   H+ [periplasm] + D-serine [periplasm] <-> H+ [cytosol] + D-serine [cytosol]

978. L-serine diffusion extracellular to periplasm
   L-serine [extracellular space] <-> L-serine [periplasm]

979. Major Facilitator (Mfs) Tcdb:2.A.18.8.1, periplasmatic
   H+ [periplasm] + L-serine [periplasm] -> H+ [cytosol] + L-serine [cytosol]

980. Major Facilitator (Mfs) Tcdb:2.A.1.44.1, periplasmatic
   L-serine [periplasm] <-> L-serine [cytosol]

981. Nw 1689 Acyl Glucuronide diffusion extracellular to periplasm
   Nw 1689 Acyl Glucuronide [extracellular space] <-> Nw 1689 Acyl Glucuronide [periplasm]

982. Glucuronate transport in via proton symport Nw 1689 Acyl Glucuronide, periplasmatic
   H+ [periplasm] + Nw 1689 Acyl Glucuronide [periplasm] -> H+ [cytosol] + Nw 1689 Acyl Glucuronide [cytosol]

983. beta-glucuronidase reaction product export Nw 1689 (N-Dealkylated Safinamide), periplasmatic
   Nw 1689 (N-Dealkylated Safinamide) [cytosol] -> Nw 1689 (N-Dealkylated Safinamide) [periplasm]

984. Nw 1689 (N-Dealkylated Safinamide) diffusion extracellular to periplasm
   Nw 1689 (N-Dealkylated Safinamide) [extracellular space] <-> Nw 1689 (N-Dealkylated Safinamide) [periplasm]

985. Sulfathiazole Glucuronide diffusion extracellular to periplasm
   Sulfathiazole Glucuronide [extracellular space] <-> Sulfathiazole Glucuronide [periplasm]

986. Glucuronate transport in via proton symport Sulfathiazole Glucuronide, periplasmatic
   H+ [periplasm] + Sulfathiazole Glucuronide [periplasm] -> H+ [cytosol] + Sulfathiazole Glucuronide [cytosol]

987. beta-glucuronidase reaction product export Sulfathiazole, periplasmatic
   Sulfathiazole [cytosol] -> Sulfathiazole [periplasm]

988. Sulfathiazole diffusion extracellular to periplasm
   Sulfathiazole [extracellular space] <-> Sulfathiazole [periplasm]

989. Siroheme diffusion extracellular to periplasm
   Siroheme [extracellular space] <-> Siroheme [periplasm]

990. Siroheme transport via ABC system, periplasmatic
   ATP [cytosol] + H2O [cytosol] + Siroheme [periplasm] -> ADP [cytosol] + H+ [cytosol] + phosphate [cytosol] + Siroheme [cytosol]

991. simvastatin-acyl-glucuronide diffusion extracellular to periplasm
   simvastatin-acyl-glucuronide [extracellular space] <-> simvastatin-acyl-glucuronide [periplasm]

992. Glucuronate transport in via proton symport simvastatin-acyl-glucuronide, periplasmatic
   H+ [periplasm] + simvastatin-acyl-glucuronide [periplasm] -> H+ [cytosol] + simvastatin-acyl-glucuronide [cytosol]

993. 2-Sulfamoylacetylphenol Glucuronide diffusion extracellular to periplasm
   2-Sulfamoylacetylphenol Glucuronide [extracellular space] <-> 2-Sulfamoylacetylphenol Glucuronide [periplasm]

994. Glucuronate transport in via proton symport 2-Sulfamoylacetylphenol Glucuronide, periplasmatic
   H+ [periplasm] + 2-Sulfamoylacetylphenol Glucuronide [periplasm] -> H+ [cytosol] + 2-Sulfamoylacetylphenol Glucuronide [cytosol]

995. beta-glucuronidase reaction product export 2-Sulfamoylacetylphenol, periplasmatic
   2-Sulfamoylacetylphenol [cytosol] -> 2-Sulfamoylacetylphenol [periplasm]

996. 2-Sulfamoylacetylphenol diffusion extracellular to periplasm
   2-Sulfamoylacetylphenol [extracellular space] <-> 2-Sulfamoylacetylphenol [periplasm]

997. beta-glucuronidase reaction product export simvastatin dihydroxy acid form, periplasmatic
   simvastatin dihydroxy acid form [cytosol] -> simvastatin dihydroxy acid form [periplasm]

998. simvastatin dihydroxy acid form diffusion extracellular to periplasm
   simvastatin dihydroxy acid form [extracellular space] <-> simvastatin dihydroxy acid form [periplasm]

999. SN38 glucuronide diffusion extracellular to periplasm
   SN38 glucuronide [extracellular space] <-> SN38 glucuronide [periplasm]

1000. Glucuronate transport in via proton symport SN38 glucuronide, periplasmatic
   H+ [periplasm] + SN38 glucuronide [periplasm] -> H+ [cytosol] + SN38 glucuronide [cytosol]

1001. beta-glucuronidase reaction product export SN-38 (active metabolite of irinotecan), periplasmatic
   SN-38 [cytosol] -> SN-38 [periplasm]

1002. SN-38 diffusion extracellular to periplasm
   SN-38 [extracellular space] <-> SN-38 [periplasm]

1003. sulfate diffusion extracellular to periplasm
   sulfate [extracellular space] <-> sulfate [periplasm]

1004. sulfate transport in via proton symport, periplasmatic
   H+ [periplasm] + sulfate [periplasm] <-> H+ [cytosol] + sulfate [cytosol]

1005. sulfate transport via ABC system, periplasmatic, EC 3.6.3.25
   ATP [cytosol] + H2O [cytosol] + sulfate [periplasm] -> ADP [cytosol] + H+ [cytosol] + phosphate [cytosol] + sulfate [cytosol]

1006. Spermidine diffusion extracellular to periplasm
   Spermidine [extracellular space] <-> Spermidine [periplasm]

1007. spermidine transport via ABC system, periplasmatic, EC 3.6.3.31
   ATP [cytosol] + H2O [cytosol] + Spermidine [periplasm] -> ADP [cytosol] + H+ [cytosol] + phosphate [cytosol] + Spermidine [cytosol]

1008. Sulfinpyrazone Glucuronide diffusion extracellular to periplasm
   Sulfinpyrazone Glucuronide [extracellular space] <-> Sulfinpyrazone Glucuronide [periplasm]

1009. Glucuronate transport in via proton symport Sulfinpyrazone Glucuronide, periplasmatic
   H+ [periplasm] + Sulfinpyrazone Glucuronide [periplasm] -> H+ [cytosol] + Sulfinpyrazone Glucuronide [cytosol]

1010. Sulfinpyrazone Sulfone Glucuronide diffusion extracellular to periplasm
   Sulfinpyrazone Sulfone Glucuronide [extracellular space] <-> Sulfinpyrazone Sulfone Glucuronide [periplasm]

1011. Glucuronate transport in via proton symport Sulfinpyrazone Sulfone Glucuronide, periplasmatic
   H+ [periplasm] + Sulfinpyrazone Sulfone Glucuronide [periplasm] -> H+ [cytosol] + Sulfinpyrazone Sulfone Glucuronide [cytosol]

1012. beta-glucuronidase reaction product export Sulfinpyrazone Sulfone, periplasmatic
   Sulfinpyrazone Sulfone [cytosol] -> Sulfinpyrazone Sulfone [periplasm]

1013. Sulfinpyrazone Sulfone diffusion extracellular to periplasm
   Sulfinpyrazone Sulfone [extracellular space] <-> Sulfinpyrazone Sulfone [periplasm]

1014. beta-glucuronidase reaction product export Sulfinpyrazone, periplasmatic
   Sulfinpyrazone [cytosol] -> Sulfinpyrazone [periplasm]

1015. Sulfinpyrazone diffusion extracellular to periplasm
   Sulfinpyrazone [extracellular space] <-> Sulfinpyrazone [periplasm]

1016. Sitagliptin M3 (Ether Glucuronide Conjugate Of A Hydroxylated Derivative) diffusion extracellular to periplasm
   Sitagliptin M3 (Ether Glucuronide Conjugate Of A Hydroxylated Derivative) [extracellular space] <-> Sitagliptin M3 (Ether Glucuronide Conjugate Of A Hydroxylated Derivative) [periplasm]

1017. Glucuronate transport in via proton symport Sitagliptin M3 (Ether Glucuronide Conjugate Of A Hydroxylated Derivative), periplasm... <Preview truncated at 128 characters>
   H+ [periplasm] + Sitagliptin M3 (Ether Glucuronide Conjugate Of A Hydroxylated Derivative) [periplasm] -> H+ [cytosol] + Sitagliptin M3 (Ether Glucuronide Conjugate Of A Hydroxylated Derivative) [cytosol]

1018. Sitagliptin M4 (N-Carbomyl Glucuronide Conjugate) diffusion extracellular to periplasm
   Sitagliptin M4 (N-Carbomyl Glucuronide Conjugate) [extracellular space] <-> Sitagliptin M4 (N-Carbomyl Glucuronide Conjugate) [periplasm]

1019. Glucuronate transport in via proton symport Sitagliptin M4 (N-Carbomyl Glucuronide Conjugate), periplasmatic
   H+ [periplasm] + Sitagliptin M4 (N-Carbomyl Glucuronide Conjugate) [periplasm] -> H+ [cytosol] + Sitagliptin M4 (N-Carbomyl Glucuronide Conjugate) [cytosol]

1020. beta-glucuronidase reaction product export Sitagliptin, periplasmatic
   Sitagliptin [cytosol] -> Sitagliptin [periplasm]

1021. Sitagliptin diffusion extracellular to periplasm
   Sitagliptin [extracellular space] <-> Sitagliptin [periplasm]

1022. Sucrose diffusion extracellular to periplasm
   Sucrose [extracellular space] <-> Sucrose [periplasm]

1023. sucrose transport via PEP:Pyr PTS, periplasmatic
   Phosphoenolpyruvate [cytosol] + Sucrose [periplasm] -> Pyruvate [cytosol] + Sucrose 6-phosphate [cytosol]

1024. sulfoacetate diffusion extracellular to periplasm
   sulfoacetate [extracellular space] <-> sulfoacetate [periplasm]

1025. sulfoacetate transport via ABC system, periplasmatic
   ATP [cytosol] + H2O [cytosol] + sulfoacetate [periplasm] -> ADP [cytosol] + H+ [cytosol] + phosphate [cytosol] + sulfoacetate [cytosol]

1026. S-4-Hydroxywarfarin Glucuronate diffusion extracellular to periplasm
   S-4-Hydroxywarfarin Glucuronate [extracellular space] <-> S-4-Hydroxywarfarin Glucuronate [periplasm]

1027. Glucuronate transport in via proton symport S-4-Hydroxywarfarin Glucuronate, periplasmatic
   S-4-Hydroxywarfarin Glucuronate [periplasm] + H+ [periplasm] -> S-4-Hydroxywarfarin Glucuronate [cytosol] + H+ [cytosol]

1028. beta-glucuronidase reaction product export S-4-Hydroxywarfarin, periplasmatic
   S-4-Hydroxywarfarin [cytosol] -> S-4-Hydroxywarfarin [periplasm]

1029. S-4-Hydroxywarfarin diffusion extracellular to periplasm
   S-4-Hydroxywarfarin [extracellular space] <-> S-4-Hydroxywarfarin [periplasm]

1030. S-6-Hydroxywarfarin Glucuronate diffusion extracellular to periplasm
   S-6-Hydroxywarfarin Glucuronate [extracellular space] <-> S-6-Hydroxywarfarin Glucuronate [periplasm]

1031. Glucuronate transport in via proton symport S-6-Hydroxywarfarin Glucuronate, periplasmatic
   S-6-Hydroxywarfarin Glucuronate [periplasm] + H+ [periplasm] -> S-6-Hydroxywarfarin Glucuronate [cytosol] + H+ [cytosol]

1032. beta-glucuronidase reaction product export S-6-Hydroxywarfarin, periplasmatic
   S-6-Hydroxywarfarin [cytosol] -> S-6-Hydroxywarfarin [periplasm]

1033. S-6-Hydroxywarfarin diffusion extracellular to periplasm
   S-6-Hydroxywarfarin [extracellular space] <-> S-6-Hydroxywarfarin [periplasm]

1034. D-Tagaturonate diffusion extracellular to periplasm
   D-Tagaturonate [extracellular space] <-> D-Tagaturonate [periplasm]

1035. D-Tagaturonate transport via ABC system, periplasmatic
   ATP [cytosol] + H2O [cytosol] + D-Tagaturonate [periplasm] -> ADP [cytosol] + H+ [cytosol] + phosphate [cytosol] + D-Tagaturonate [cytosol]

1036. N-(2-Methyl-3-Chlorophenyl)-Anthranilic Acid diffusion extracellular to periplasm
   N-(2-Methyl-3-Chlorophenyl)-Anthranilic Acid [extracellular space] <-> N-(2-Methyl-3-Chlorophenyl)-Anthranilic Acid [periplasm]

1037. Glucuronate transport in via proton symport N-(2-Methyl-3-Chlorophenyl)-Anthranilic Acid, periplasmatic
   H+ [periplasm] + N-(2-Methyl-3-Chlorophenyl)-Anthranilic Acid [periplasm] -> H+ [cytosol] + N-(2-Methyl-3-Chlorophenyl)-Anthranilic Acid [cytosol]

1038. Taurine diffusion extracellular to periplasm
   Taurine [extracellular space] <-> Taurine [periplasm]

1039. taurine transport via ABC system, periplasmatic, EC 3.6.3.36
   ATP [cytosol] + H2O [cytosol] + Taurine [periplasm] -> ADP [cytosol] + H+ [cytosol] + phosphate [cytosol] + Taurine [cytosol]

1040. Troglitazone Glucuronide diffusion extracellular to periplasm
   Troglitazone Glucuronide [extracellular space] <-> Troglitazone Glucuronide [periplasm]

1041. Glucuronate transport in via proton symport Troglitazone Glucuronide, periplasmatic
   H+ [periplasm] + Troglitazone Glucuronide [periplasm] -> H+ [cytosol] + Troglitazone Glucuronide [cytosol]

1042. beta-glucuronidase reaction product export Troglitazone, periplasmatic
   Troglitazone [cytosol] -> Troglitazone [periplasm]

1043. Troglitazone diffusion extracellular to periplasm
   Troglitazone [extracellular space] <-> Troglitazone [periplasm]

1044. Tetrahydrofolate secretion, periplasmatic
   5,6,7,8-Tetrahydrofolate [cytosol] -> 5,6,7,8-Tetrahydrofolate [periplasm]

1045. 5,6,7,8-Tetrahydrofolate diffusion extracellular to periplasm
   5,6,7,8-Tetrahydrofolate [extracellular space] <-> 5,6,7,8-Tetrahydrofolate [periplasm]

1046. Thiamin diffusion extracellular to periplasm
   Thiamin [extracellular space] <-> Thiamin [periplasm]

1047. thiamine transport via ABC system, periplasmatic
   ATP [cytosol] + H2O [cytosol] + Thiamin [periplasm] -> ADP [cytosol] + H+ [cytosol] + phosphate [cytosol] + Thiamin [cytosol]

1048. Thiamine export via diffusion, periplasmatic
   Thiamin [cytosol] -> Thiamin [periplasm]

1049. L-threonine diffusion extracellular to periplasm
   L-threonine [extracellular space] <-> L-threonine [periplasm]

1050. L-threonine reversible transport via proton symport, periplasmatic
   H+ [periplasm] + L-threonine [periplasm] <-> H+ [cytosol] + L-threonine [cytosol]

1051. beta-glucuronidase reaction product export thiomethyl-sulphoxide-conjugate-acetaminophen, periplasmatic
   thiomethyl-sulphoxide-conjugate-acetaminophen [cytosol] -> thiomethyl-sulphoxide-conjugate-acetaminophen [periplasm]

1052. thiomethyl-sulphoxide-conjugate-acetaminophen diffusion extracellular to periplasm
   thiomethyl-sulphoxide-conjugate-acetaminophen [extracellular space] <-> thiomethyl-sulphoxide-conjugate-acetaminophen [periplasm]

1053. Thymidine diffusion extracellular to periplasm
   Thymidine [extracellular space] <-> Thymidine [periplasm]

1054. Thymidine Transport in via Proton Symport Reversible, periplasmatic
   H+ [periplasm] + Thymidine [periplasm] <-> H+ [cytosol] + Thymidine [cytosol]

1055. Thymidine Transport in via Sodium Symport, periplasmatic
   Sodium [periplasm] + Thymidine [periplasm] -> Sodium [cytosol] + Thymidine [cytosol]

1056. beta-glucuronidase reaction product export Tolfenamic Acid 1A, periplasmatic
   Tolfenamic Acid 1A [cytosol] -> Tolfenamic Acid 1A [periplasm]

1057. Tolfenamic Acid 1A diffusion extracellular to periplasm
   Tolfenamic Acid 1A [extracellular space] <-> Tolfenamic Acid 1A [periplasm]

1058. beta-glucuronidase reaction product export Tolfenamic Acid 1B, periplasmatic
   Tolfenamic Acid 1B [cytosol] -> Tolfenamic Acid 1B [periplasm]

1059. Tolfenamic Acid 1B diffusion extracellular to periplasm
   Tolfenamic Acid 1B [extracellular space] <-> Tolfenamic Acid 1B [periplasm]

1060. beta-glucuronidase reaction product export Tolfenamic Acid 1X, periplasmatic
   Tolfenamic Acid 1X [cytosol] -> Tolfenamic Acid 1X [periplasm]

1061. Tolfenamic Acid 1X diffusion extracellular to periplasm
   Tolfenamic Acid 1X [extracellular space] <-> Tolfenamic Acid 1X [periplasm]

1062. beta-glucuronidase reaction product export Tolfenamic Acid 2A, periplasmatic
   Tolfenamic Acid 2A [cytosol] -> Tolfenamic Acid 2A [periplasm]

1063. Tolfenamic Acid 2A diffusion extracellular to periplasm
   Tolfenamic Acid 2A [extracellular space] <-> Tolfenamic Acid 2A [periplasm]

1064. beta-glucuronidase reaction product export Tolfenamic Acid 2, periplasmatic
   Tolfenamic Acid 2 [cytosol] -> Tolfenamic Acid 2 [periplasm]

1065. Tolfenamic Acid 2 diffusion extracellular to periplasm
   Tolfenamic Acid 2 [extracellular space] <-> Tolfenamic Acid 2 [periplasm]

1066. beta-glucuronidase reaction product export Tolfenamic Acid 3, periplasmatic
   Tolfenamic Acid 3 [cytosol] -> Tolfenamic Acid 3 [periplasm]

1067. Tolfenamic Acid 3 diffusion extracellular to periplasm
   Tolfenamic Acid 3 [extracellular space] <-> Tolfenamic Acid 3 [periplasm]

1068. beta-glucuronidase reaction product export Tolfenamic Acid 4, periplasmatic
   Tolfenamic Acid 4 [cytosol] -> Tolfenamic Acid 4 [periplasm]

1069. Tolfenamic Acid 4 diffusion extracellular to periplasm
   Tolfenamic Acid 4 [extracellular space] <-> Tolfenamic Acid 4 [periplasm]

1070. N-(2-Hydroxymethyl-3-Chlorophenyl)-Anthranilic Acid  diffusion extracellular to periplasm
   N-(2-Hydroxymethyl-3-Chlorophenyl)-Anthranilic Acid [extracellular space] <-> N-(2-Hydroxymethyl-3-Chlorophenyl)-Anthranilic Acid [periplasm]

1071. Glucuronate transport in via proton symport N-(2-Hydroxymethyl-3-Chlorophenyl)-Anthranilic Acid, periplasmatic
   H+ [periplasm] + N-(2-Hydroxymethyl-3-Chlorophenyl)-Anthranilic Acid [periplasm] -> H+ [cytosol] + N-(2-Hydroxymethyl-3-Chlorophenyl)-Anthranilic Acid [cytosol]

1072. N-(2-Hydroxymethyl-3-Chloro-4-Hydroxyphenyl)-Anthranilic Acid  diffusion extracellular to periplasm
   N-(2-Hydroxymethyl-3-Chloro-4-Hydroxyphenyl)-Anthranilic Acid [extracellular space] <-> N-(2-Hydroxymethyl-3-Chloro-4-Hydroxyphenyl)-Anthranilic Acid [periplasm]

1073. Glucuronate transport in via proton symport N-(2-Hydroxymethyl-3-Chloro-4-Hydroxyphenyl)-Anthranilic Acid, periplasmatic
   H+ [periplasm] + N-(2-Hydroxymethyl-3-Chloro-4-Hydroxyphenyl)-Anthranilic Acid [periplasm] -> H+ [cytosol] + N-(2-Hydroxymethyl-3-Chloro-4-Hydroxyphenyl)-Anthranilic Acid [cytosol]

1074. N-(2-Formyl-3-Chlorophenyl) Anthranilic Acid  diffusion extracellular to periplasm
   N-(2-Formyl-3-Chlorophenyl) Anthranilic Acid [extracellular space] <-> N-(2-Formyl-3-Chlorophenyl) Anthranilic Acid [periplasm]

1075. Glucuronate transport in via proton symport N-(2-Formyl-3-Chlorophenyl) Anthranilic Acid, periplasmatic
   H+ [periplasm] + N-(2-Formyl-3-Chlorophenyl) Anthranilic Acid [periplasm] -> H+ [cytosol] + N-(2-Formyl-3-Chlorophenyl) Anthranilic Acid [cytosol]

1076. Tolfenamic Acid M4A diffusion extracellular to periplasm
   Tolfenamic Acid M4A [extracellular space] <-> Tolfenamic Acid M4A [periplasm]

1077. Glucuronate transport in via proton symport Tolfenamic Acid M4A, periplasmatic
   H+ [periplasm] + Tolfenamic Acid M4A [periplasm] -> H+ [cytosol] + Tolfenamic Acid M4A [cytosol]

1078. N-(2-Methyl-3- Chloro-4-Hydroxyphenyl)-Anthranilic Acid  diffusion extracellular to periplasm
   N-(2-Methyl-3- Chloro-4-Hydroxyphenyl)-Anthranilic Acid [extracellular space] <-> N-(2-Methyl-3- Chloro-4-Hydroxyphenyl)-Anthranilic Acid [periplasm]

1079. Glucuronate transport in via proton symport N-(2-Methyl-3- Chloro-4-Hydroxyphenyl)-Anthranilic Acid, periplasmatic
   H+ [periplasm] + N-(2-Methyl-3- Chloro-4-Hydroxyphenyl)-Anthranilic Acid [periplasm] -> H+ [cytosol] + N-(2-Methyl-3- Chloro-4-Hydroxyphenyl)-Anthranilic Acid [cytosol]

1080. Tolfenamic Acid M5A diffusion extracellular to periplasm
   Tolfenamic Acid M5A [extracellular space] <-> Tolfenamic Acid M5A [periplasm]

1081. Glucuronate transport in via proton symport Tolfenamic Acid M5A, periplasmatic
   H+ [periplasm] + Tolfenamic Acid M5A [periplasm] -> H+ [cytosol] + Tolfenamic Acid M5A [cytosol]

1082. Tolfenamic Acid M5B diffusion extracellular to periplasm
   Tolfenamic Acid M5B [extracellular space] <-> Tolfenamic Acid M5B [periplasm]

1083. Glucuronate transport in via proton symport Tolfenamic Acid M5B, periplasmatic
   H+ [periplasm] + Tolfenamic Acid M5B [periplasm] -> H+ [cytosol] + Tolfenamic Acid M5B [cytosol]

1084. N-(2-Methyl-3-Chloro-5-Hydroxyphenyl)-Anthranilic Acid  diffusion extracellular to periplasm
   N-(2-Methyl-3-Chloro-5-Hydroxyphenyl)-Anthranilic Acid [extracellular space] <-> N-(2-Methyl-3-Chloro-5-Hydroxyphenyl)-Anthranilic Acid [periplasm]

1085. Glucuronate transport in via proton symport N-(2-Methyl-3-Chloro-5-Hydroxyphenyl)-Anthranilic Acid, periplasmatic
   H+ [periplasm] + N-(2-Methyl-3-Chloro-5-Hydroxyphenyl)-Anthranilic Acid [periplasm] -> H+ [cytosol] + N-(2-Methyl-3-Chloro-5-Hydroxyphenyl)-Anthranilic Acid [cytosol]

1086. beta-glucuronidase reaction product export N-(2-Methyl-3-Chloro-5-Hydroxyphenyl)-Anthranilic Acid, periplasmatic
   N-(2-Methyl-3-Chloro-5-Hydroxyphenyl)-Anthranilic Acid [cytosol] -> N-(2-Methyl-3-Chloro-5-Hydroxyphenyl)-Anthranilic Acid [periplasm]

1087. N-(2-Carboxy-3-Chlorophenyl)-Anthranilic Acid  diffusion extracellular to periplasm
   N-(2-Carboxy-3-Chlorophenyl)-Anthranilic Acid [extracellular space] <-> N-(2-Carboxy-3-Chlorophenyl)-Anthranilic Acid [periplasm]

1088. Glucuronate transport in via proton symport N-(2-Carboxy-3-Chlorophenyl)-Anthranilic Acid, periplasmatic
   H+ [periplasm] + N-(2-Carboxy-3-Chlorophenyl)-Anthranilic Acid [periplasm] -> H+ [cytosol] + N-(2-Carboxy-3-Chlorophenyl)-Anthranilic Acid [cytosol]

1089. N-(2-Methyl-3-Chloro-4-Metoxyphenyl)-Anthranilic Acid  diffusion extracellular to periplasm
   N-(2-Methyl-3-Chloro-4-Metoxyphenyl)-Anthranilic Acid [extracellular space] <-> N-(2-Methyl-3-Chloro-4-Metoxyphenyl)-Anthranilic Acid [periplasm]

1090. Glucuronate transport in via proton symport N-(2-Methyl-3-Chloro-4-Metoxyphenyl)-Anthranilic Acid, periplasmatic
   H+ [periplasm] + N-(2-Methyl-3-Chloro-4-Metoxyphenyl)-Anthranilic Acid [periplasm] -> H+ [cytosol] + N-(2-Methyl-3-Chloro-4-Metoxyphenyl)-Anthranilic Acid [cytosol]

1091. beta-glucuronidase reaction product export Tolfenamic Acid, periplasmatic
   Tolfenamic Acid [cytosol] -> Tolfenamic Acid [periplasm]

1092. Tolfenamic Acid diffusion extracellular to periplasm
   Tolfenamic Acid [extracellular space] <-> Tolfenamic Acid [periplasm]

1093. Telmisartan Glucuronide diffusion extracellular to periplasm
   Telmisartan Glucuronide [extracellular space] <-> Telmisartan Glucuronide [periplasm]

1094. Glucuronate transport in via proton symport Telmisartan Glucuronide, periplasmatic
   H+ [periplasm] + Telmisartan Glucuronide [periplasm] -> H+ [cytosol] + Telmisartan Glucuronide [cytosol]

1095. beta-glucuronidase reaction product export Telmisartan, periplasmatic
   Telmisartan [cytosol] -> Telmisartan [periplasm]

1096. Telmisartan diffusion extracellular to periplasm
   Telmisartan [extracellular space] <-> Telmisartan [periplasm]

1097. beta-glucuronidase reaction product export thiomethyl-conjugate-acetaminophen, periplasmatic
   thiomethyl-conjugate-acetaminophen [cytosol] -> thiomethyl-conjugate-acetaminophen [periplasm]

1098. thiomethyl-conjugate-acetaminophen diffusion extracellular to periplasm
   thiomethyl-conjugate-acetaminophen [extracellular space] <-> thiomethyl-conjugate-acetaminophen [periplasm]

1099. Trimethylamine N-oxide diffusion extracellular to periplasm
   Trimethylamine N-oxide [extracellular space] <-> Trimethylamine N-oxide [periplasm]

1100. trimethylamine diffusion extracellular to periplasm
   trimethylamine [extracellular space] <-> trimethylamine [periplasm]

1101. Tolcapone N-Acetyl Amino Glucuronide diffusion extracellular to periplasm
   Tolcapone N-Acetyl Amino Glucuronide [extracellular space] <-> Tolcapone N-Acetyl Amino Glucuronide [periplasm]

1102. Glucuronate transport in via proton symport Tolcapone N-Acetyl Amino Glucuronide, periplasmatic
   H+ [periplasm] + Tolcapone N-Acetyl Amino Glucuronide [periplasm] -> H+ [cytosol] + Tolcapone N-Acetyl Amino Glucuronide [cytosol]

1103. beta-glucuronidase reaction product export Tolcapone N-Acetyl Amino Metabolite, periplasmatic
   Tolcapone N-Acetyl Amino Metabolite [cytosol] -> Tolcapone N-Acetyl Amino Metabolite [periplasm]

1104. Tolcapone N-Acetyl Amino Metabolite diffusion extracellular to periplasm
   Tolcapone N-Acetyl Amino Metabolite [extracellular space] <-> Tolcapone N-Acetyl Amino Metabolite [periplasm]

1105. Tolcapone Amine Glucuronide diffusion extracellular to periplasm
   Tolcapone Amine Glucuronide [extracellular space] <-> Tolcapone Amine Glucuronide [periplasm]

1106. Glucuronate transport in via proton symport Tolcapone Amine Glucuronide, periplasmatic
   H+ [periplasm] + Tolcapone Amine Glucuronide [periplasm] -> H+ [cytosol] + Tolcapone Amine Glucuronide [cytosol]

1107. beta-glucuronidase reaction product export Tolcapone Amine Derivative, periplasmatic
   Tolcapone Amine Derivative [cytosol] -> Tolcapone Amine Derivative [periplasm]

1108. Tolcapone Amine Derivative diffusion extracellular to periplasm
   Tolcapone Amine Derivative [extracellular space] <-> Tolcapone Amine Derivative [periplasm]

1109. Tolcapone 3-Beta-D-Glucuronide diffusion extracellular to periplasm
   Tolcapone 3-Beta-D-Glucuronide [extracellular space] <-> Tolcapone 3-Beta-D-Glucuronide [periplasm]

1110. Glucuronate transport in via proton symport Tolcapone 3-Beta-D-Glucuronide, periplasmatic
   H+ [periplasm] + Tolcapone 3-Beta-D-Glucuronide [periplasm] -> H+ [cytosol] + Tolcapone 3-Beta-D-Glucuronide [cytosol]

1111. beta-glucuronidase reaction product export Tolcapone?Ñ?è, periplasmatic
   Tolcapone [cytosol] -> Tolcapone [periplasm]

1112. Tolcapone?Ñ?è diffusion extracellular to periplasm
   Tolcapone [extracellular space] <-> Tolcapone [periplasm]

1113. beta-glucuronidase reaction product export Tempol Hydroxylamine, periplasmatic
   Tempol Hydroxylamine [cytosol] -> Tempol Hydroxylamine [periplasm]

1114. Tempol Hydroxylamine diffusion extracellular to periplasm
   Tempol Hydroxylamine [extracellular space] <-> Tempol Hydroxylamine [periplasm]

1115. Tempol 1-O-Glucuronide And 4-O-Glucoside diffusion extracellular to periplasm
   Tempol 1-O-Glucuronide And 4-O-Glucoside [extracellular space] <-> Tempol 1-O-Glucuronide And 4-O-Glucoside [periplasm]

1116. Glucuronate transport in via proton symport Tempol 1-O-Glucuronide And 4-O-Glucoside, periplasmatic
   H+ [periplasm] + Tempol 1-O-Glucuronide And 4-O-Glucoside [periplasm] -> H+ [cytosol] + Tempol 1-O-Glucuronide And 4-O-Glucoside [cytosol]

1117. Tempol 4-O-Glucuronide diffusion extracellular to periplasm
   Tempol 4-O-Glucuronide [extracellular space] <-> Tempol 4-O-Glucuronide [periplasm]

1118. Glucuronate transport in via proton symport Tempol 4-O-Glucuronide, periplasmatic
   H+ [periplasm] + Tempol 4-O-Glucuronide [periplasm] -> H+ [cytosol] + Tempol 4-O-Glucuronide [cytosol]

1119. beta-glucuronidase reaction product export Tempol 4-O-Glucoside, periplasmatic
   Tempol 4-O-Glucoside [cytosol] -> Tempol 4-O-Glucoside [periplasm]

1120. Tempol 4-O-Glucoside diffusion extracellular to periplasm
   Tempol 4-O-Glucoside [extracellular space] <-> Tempol 4-O-Glucoside [periplasm]

1121. Trehalose diffusion extracellular to periplasm
   Trehalose [extracellular space] <-> Trehalose [periplasm]

1122. trehalose transport via PEP:Pyr PTS, periplasmatic, EC 2.7.1.69
   Phosphoenolpyruvate [cytosol] + Trehalose [periplasm] -> Pyruvate [cytosol] + alpha,alpha-Trehalose 6-phosphate [cytosol]

1123. L-tryptophan diffusion extracellular to periplasm
   L-tryptophan [extracellular space] <-> L-tryptophan [periplasm]

1124. L-tryptophan reversible transport via proton symport, periplasmatic
   H+ [periplasm] + L-tryptophan [periplasm] <-> H+ [cytosol] + L-tryptophan [cytosol]

1125. thiomethyl-sulphoxide-acetaminophen-glucuronide diffusion extracellular to periplasm
   thiomethyl-sulphoxide-acetaminophen-glucuronide [extracellular space] <-> thiomethyl-sulphoxide-acetaminophen-glucuronide [periplasm]

1126. Glucuronate transport in via proton symport thiomethyl-sulphoxide-acetaminophen-glucuronide, periplasmatic
   H+ [periplasm] + thiomethyl-sulphoxide-acetaminophen-glucuronide [periplasm] -> H+ [cytosol] + thiomethyl-sulphoxide-acetaminophen-glucuronide [cytosol]

1127. thiosulfate(2-) diffusion extracellular to periplasm
   thiosulfate(2-) [extracellular space] <-> thiosulfate(2-) [periplasm]

1128. thiosulfate transport via ABC system, periplasmatic, EC 3.6.3.25
   ATP [cytosol] + H2O [cytosol] + thiosulfate(2-) [periplasm] -> ADP [cytosol] + H+ [cytosol] + phosphate [cytosol] + thiosulfate(2-) [cytosol]

1129. tetradecanoate (n-C14:0) diffusion extracellular to periplasm
   tetradecanoate (n-C14:0) [extracellular space] <-> tetradecanoate (n-C14:0) [periplasm]

1130. Tetradecanoate transport via proton symport, periplasmatic
   H+ [periplasm] + tetradecanoate (n-C14:0) [periplasm] -> H+ [cytosol] + tetradecanoate (n-C14:0) [cytosol]

1131. L-tyrosine diffusion extracellular to periplasm
   L-tyrosine [extracellular space] <-> L-tyrosine [periplasm]

1132. L-tyrosine reversible transport via proton symport, periplasmatic
   H+ [periplasm] + L-tyrosine [periplasm] <-> H+ [cytosol] + L-tyrosine [cytosol]

1133. uracil diffusion extracellular to periplasm
   uracil [extracellular space] <-> uracil [periplasm]

1134. uracil transport in via proton symport, periplasmatic
   H+ [periplasm] + uracil [periplasm] -> H+ [cytosol] + uracil [cytosol]

1135. Uridine diffusion extracellular to periplasm
   Uridine [extracellular space] <-> Uridine [periplasm]

1136. Uridine Transport in via Proton Symport Reversible, periplasmatic
   H+ [periplasm] + Uridine [periplasm] <-> H+ [cytosol] + Uridine [cytosol]

1137. Uridine Transport in via Sodium Symport, periplasmatic
   Sodium [periplasm] + Uridine [periplasm] -> Sodium [cytosol] + Uridine [cytosol]

1138. L-valine diffusion extracellular to periplasm
   L-valine [extracellular space] <-> L-valine [periplasm]

1139. L-valine transport via ABC system, periplasmatic
   ATP [cytosol] + H2O [cytosol] + L-valine [periplasm] -> ADP [cytosol] + H+ [cytosol] + phosphate [cytosol] + L-valine [cytosol]

1140. L-valine reversible transport via proton symport, periplasmatic
   H+ [periplasm] + L-valine [periplasm] <-> H+ [cytosol] + L-valine [cytosol]

1141. L-Valine Transport in via Sodium Symport, periplasmatic
   Sodium [periplasm] + L-valine [periplasm] -> Sodium [cytosol] + L-valine [cytosol]

1142. Xanthine diffusion extracellular to periplasm
   Xanthine [extracellular space] <-> Xanthine [periplasm]

1143. xanthine transport in via proton symport, periplasmatic
   H+ [periplasm] + Xanthine [periplasm] -> H+ [cytosol] + Xanthine [cytosol]

1144. xanthosine diffusion extracellular to periplasm
   xanthosine [extracellular space] <-> xanthosine [periplasm]

1145. Xanthosine transport via proton symport (periplasm), periplasmatic
   H+ [periplasm] + xanthosine [periplasm] <-> H+ [cytosol] + xanthosine [cytosol]

1146. aldehydo-D-xylose diffusion extracellular to periplasm
   aldehydo-D-xylose [extracellular space] <-> aldehydo-D-xylose [periplasm]

1147. D-xylose transport via ABC system, periplasmatic
   ATP [cytosol] + H2O [cytosol] + aldehydo-D-xylose [periplasm] -> ADP [cytosol] + H+ [cytosol] + phosphate [cytosol] + aldehydo-D-xylose [cytosol]

1148. D-Xylose Reversible Transport, periplasmatic
   aldehydo-D-xylose [periplasm] <-> aldehydo-D-xylose [cytosol]

1149. Zinc diffusion extracellular to periplasm
   Zinc [extracellular space] <-> Zinc [periplasm]

1150. zinc transport via ABC system, periplasmatic, EC 3.6.3.5
   ATP [cytosol] + H2O [cytosol] + Zinc [periplasm] -> ADP [cytosol] + H+ [cytosol] + phosphate [cytosol] + Zinc [cytosol]